Nostoc_punctiforme_PCC_73102_net_KBase_model (jackmeersman/ComputationalBiologyResearch), a genome-scale metabolic model of Nostoc punctiforme PCC 73102: subsystems with one or two reactions
The model file names no subsystems; reactions are grouped by the subsystem or pathway that their identifiers have in BiGG, VMH, KEGG or MetaCyc, so a group may be only a fragment of its pathway.

Flavone and flavonol biosynthesis
- UDP-apiose + Cosmetin ⇌ UDP + Apiin in the cytosol_0. UDP apiose apigenin 7 O beta D glucoside 2 O beta D apiofuranosyltransferase (EC 2.4.2.25), encoded by kb|g.27055.CDS.991.
- S-Adenosyl-L-methionine + Apigenin ⇌ S-Adenosyl-homocysteine + H+ + Acacetin in the cytosol_0. S Adenosyl L methionine 5 7 4 trihydroxyflavone 4 O methyltransferase (EC 2.1.1.75), encoded by kb|g.27055.CDS.6530.

superpathway of purines degradation in plants
- H2O + H+ + Guanosine ⇌ NH3 + Xanthosine in the cytosol_0. Guanosine aminohydrolase (EC 3.5.4.15), encoded by kb|g.27055.CDS.4940.

Ethylbenzene degradation
- H2O + 2-Hydroxy-6-oxo-octa-2,4-dienoate ⇌ H+ + Propionate + Oxopent-4-enoate in the cytosol_0. 2-Hydroxy-6-oxo-octa-2,4-dienoate acylhydrolase (EC 3.7.1.-), encoded by kb|g.27055.CDS.4879 or kb|g.27055.CDS.4171.

(aminomethyl)phosphonate degradation
- H2O + PPi → 2 Phosphate + H+ in the cytosol_0. diphosphate phosphohydrolase (EC 3.6.1.1), encoded by kb|g.27055.CDS.2882.

Phosphonate and phosphinate metabolism
- CTP + Ciliatine ⇌ PPi + H+ + CMPciliatine in the cytosol_0. CTP:ethanolamine-phosphate cytidylyltransferase (EC 2.7.7.14), encoded by kb|g.27055.CDS.307 or kb|g.27055.CDS.5317.
- H2O + Phosphonoacetaldehyde → Phosphate + H+ + Acetaldehyde in the cytosol_0. 2-Phosphonoacetaldehyde phosphonohydrolase (EC 3.11.1.1), encoded by kb|g.27055.CDS.3304.

anaerobic aromatic compound degradation (Thauera aromatica)
- H2O + 6-Oxo-2-hydroxycyclohexane-1-carboxyl-CoA ⇌ H+ + 3-Hydroxypimelyl-CoA in the cytosol_0. rxn03872 (EC 3.1.2.-, 3.7.1.21), encoded by kb|g.27055.CDS.2905.

iron reduction and absorption
- NAD + H+ + 2 Fe2+ ⇌ NADH + 2 fe3 in the cytosol_0. Fe2 NAD oxidoreductase (EC 1.16.1.7), encoded by kb|g.27055.CDS.3533 or kb|g.27055.CDS.3054 or kb|g.27055.CDS.5354 or kb|g.27055.CDS.6423.

pyruvate fermentation to opines
- H2O + NAD + beta-Alanopine ⇌ NADH + Pyruvate + H+ + beta-Alanine in the cytosol_0. N D 1 carboxyethyl beta alanine NAD oxidoreductase beta alanine forming (EC 1.5.1.26), encoded by kb|g.27055.CDS.5154.

Carbon fixation pathways in prokaryotes
- (3S)-Citryl-CoA ⇌ Acetyl-CoA + Oxaloacetate + H+ in the cytosol_0. 3S citryl CoA oxaloacetate lyase acetyl CoA forming (EC 4.1.3.34), encoded by kb|g.27055.CDS.5125.
- Fumarate + FADH2 → FAD + Succinate + H+ in the cytosol_0. Succinate:(acceptor) oxidoreductase (EC 1.3.99.1), encoded by (kb|g.27055.CDS.2187 or kb|g.27055.CDS.5610 or kb|g.27055.CDS.6495) and (kb|g.27055.CDS.6224).

Steroid degradation
- O2 + Cholesterol ⇌ H2O2 + Cholestenone in the cytosol_0. Cholesterol:oxygen oxidoreductase (EC 1.1.3.6), encoded by kb|g.27055.CDS.2125 or kb|g.27055.CDS.6677.

Cyanoamino acid metabolism
- L-Glutamate + L-3-Cyanoalanine ⇌ H2O + gamma-Glutamyl-beta-cyanoalanine in the cytosol_0. (5-Glutamyl)-peptide:amino-acid 5-glutamyltransferase (EC 2.3.2.2), encoded by kb|g.27055.CDS.3554 or kb|g.27055.CDS.2149.
- (Z)-Phenylacetaldehyde oxime ⇌ H2O + Benzyl cyanide in the cytosol_0. (Z)-phenylacetaldehyde-oxime hydro-lyase (EC 4.99.1.7), encoded by kb|g.27055.CDS.5203.

fructan biosynthesis
- 2 Sucrose ⇌ D-Glucose + 1F-beta-D-Fructosylsucrose in the cytosol_0. sucrose sucrose 1 beta D fructosyltransferase (EC 2.4.1.99), encoded by kb|g.27055.CDS.5052.

citrate lyase activation
- ATP + Dephospho-CoA ⇌ Adenine + 2'-(5''-triphosphoribosyl)-3'-dephospho-CoA in the cytosol_0. ATP 3 dephospho CoA 5 triphosphoribosyltransferase (EC 2.4.2.52, 2.7.8.25), encoded by kb|g.27055.CDS.4632.

Butirosin and neomycin biosynthesis
- NADH + FMN + 2 H+ → NAD + FMNH2 in the cytosol_0. FMNH2:NAD+ oxidoreductase (EC 1.5.1.-, 1.5.1.29, 1.5.1.39), encoded by kb|g.27055.CDS.1801.

superpathway of phospholipid biosynthesis I (bacteria)
- Glycerol-3-phosphate + strcoa → CoA + 1-octadecanoyl-sn-glycerol 3-phosphate in the cytosol_0. acyl CoA sn glycerol 3 phosphate 1 O acyltransferase (EC 2.3.1.15), encoded by (kb|g.27055.CDS.4712) and (kb|g.27055.CDS.591).

Isoquinoline alkaloid biosynthesis
- S-Adenosyl-L-methionine + (S)-Coclaurine ⇌ S-Adenosyl-homocysteine + H+ + (S)-N-Methylcoclaurine in the cytosol_0. S-adenosyl-L-methionine:(S)-coclaurine-N-methyltransferase (EC 2.1.1.115, 2.1.1.140), encoded by kb|g.27055.CDS.5034 or kb|g.27055.CDS.870.

Clavulanic acid biosynthesis
- L-Arginine + Glyceraldehyde3-phosphate ⇌ Phosphate + H+ + L-N2-(2-Carboxyethyl)arginine in the cytosol_0. rxn03762 (EC 2.5.1.66), encoded by kb|g.27055.CDS.5025.

Synthesis and degradation of ketone bodies
- H2O + Acetyl-CoA + Acetoacetyl-CoA → CoA + H+ + HMG-CoA in the cytosol_0. acetyl CoA acetoacetyl CoA C acetyltransferase thioester hydrolysing carboxymethyl forming (EC 2.3.3.10, 4.1.3.5), encoded by ((kb|g.27055.CDS.3866)) or ((kb|g.27055.CDS.688)).
- NAD + (R)-3-Hydroxybutanoate ⇌ NADH + H+ + Acetoacetate in the cytosol_0. 3 Hydroxybutanoate NAD oxidoreductase (EC 1.1.1.30), encoded by kb|g.27055.CDS.2159 or kb|g.27055.CDS.553.

1,3-propanediol biosynthesis (engineered)
- D-Glucose [extracellular_0] + H+ [extracellular_0] ⇌ D-Glucose [cytosol_0] + H+ [cytosol_0]. D-glucose transport in via proton symport, encoded by kb|g.27055.CDS.5790.

Arachidonic acid metabolism
- 2 GSH + 15(S)-HPETE ⇌ H2O + Oxidized glutathione + 15(S)-HETE in the cytosol_0. Glutathione: 15-HPETE oxidoreductase (EC 1.11.1.9), encoded by kb|g.27055.CDS.4956.
- 2 GSH + 5(S)-HPETE ⇌ H2O + Oxidized glutathione + 5-HETE in the cytosol_0. Glutathione: 5-HPETE oxidoreductase (EC 1.11.1.9), encoded by kb|g.27055.CDS.4956.

Ether lipid metabolism
- CMP + 2 H+ + Plasmenylethanolamine ⇌ CDPethanolamine + 1-Alkenyl-2-acylglycerol in the cytosol_0. rxn07261 (EC 2.7.8.1), encoded by kb|g.27055.CDS.4839.
- CDPethanolamine + 1-Alkyl-2-acylglycerol ⇌ CMP + 2 H+ + 1-Alkyl-2-acylglycerophosphoethanolamine in the cytosol_0. CDPethanolamine 1 alkyl 2 acylglycerol ethanolaminephosphotransferase (EC 2.7.8.1), encoded by kb|g.27055.CDS.4839.

Lipoic acid metabolism
- ATP + Lipoate ⇌ PPi + Lipoyl-AMP in the cytosol_0. ATP:lipoate adenylyltransferase (EC 2.7.7.63), encoded by kb|g.27055.CDS.6759.

succinoglycan biosynthesis
- UDP-galactose + Undecaprenylphosphate ⇌ UMP + alpha-D-Galactosyl-diphosphoundecaprenol in the cytosol_0. UDP galactose:undecaprenyl-phosphate galactose phosphotransferase (EC 2.7.8.6), encoded by kb|g.27055.CDS.4401 or kb|g.27055.CDS.5419 or kb|g.27055.CDS.5215 or kb|g.27055.CDS.3831.

Aminobenzoate degradation
- H2O + Dihydrophloroglucinol ⇌ H+ + 3-Hydroxy-5-oxohexanoate in the cytosol_0. rxn07622 (EC 3.7.1.-), encoded by kb|g.27055.CDS.4879 or kb|g.27055.CDS.4171.
- H2O + 4-Nitrophenyl phosphate → Phosphate + PNP in the cytosol_0. 4-Nitrophenyl phosphate phosphohydrolase (EC 3.1.3.1, 3.1.3.2, 3.1.3.41), encoded by kb|g.27055.CDS.3579 or kb|g.27055.CDS.1887 or kb|g.27055.CDS.757 or kb|g.27055.CDS.6162.

Indole alkaloid biosynthesis
- S-Adenosyl-L-methionine + 16-Methoxy-2,3-dihydro-3-hydroxytabersonine ⇌ S-Adenosyl-homocysteine + H+ + Deacetoxyvindoline in the cytosol_0. S Adenosyl L methionine 16 methoxy 2 3 dihydro 3 hydroxytabersonine N methyltransferase (EC 2.1.1.99), encoded by kb|g.27055.CDS.4494.

L-idonate degradation
- NADP + GLCN ⇌ NADPH + H+ + 5-Dehydrogluconate in the cytosol_0. D-Gluconate:NADP+ 5-oxidoreductase (EC 1.1.1.69), encoded by kb|g.27055.CDS.5383.

DDT degradation
- H2O + 6-Oxo-2-hydroxy-7-(4'-chlorophenyl)-3,8,8-trichloroocta-2E,4E,7E- trienoate ⇌ H+ + 2-(4'-Chlorophenyl)-3,3-dichloropropenoate + 2-Hydroxy-3-chloropenta-2,4-dienoate in the cytosol_0. rxn06905 (EC 3.7.1.-), encoded by kb|g.27055.CDS.4879 or kb|g.27055.CDS.4171.

2-deoxy-D-glucose 6-phosphate degradation
- H2O + 2-Deoxy-D-glucose 6-phosphate ⇌ Phosphate + H+ + 2-Deoxy-D-glucose in the cytosol_0. 2-Deoxy-D-glucose 6-phosphate phosphohydrolase (EC 3.1.3.68), encoded by kb|g.27055.CDS.4329.

superoxide radicals degradation
- 2 H+ + 2 O2- → O2 + H2O2 in the cytosol_0. Superoxide:superoxide oxidoreductase (EC 1.15.1.1), encoded by ((kb|g.27055.CDS.5727 or kb|g.27055.CDS.1676)) or ((kb|g.27055.CDS.6668)).

superpathway of chorismate metabolism
- H2O + GTP → Formate + H+ + 7,8-Dihydroneopterin 3'-triphosphate in the cytosol_0. GTP 7,8-8,9-dihydrolase (EC 3.5.4.16), encoded by kb|g.27055.CDS.1989.
- Farnesylfarnesylgeraniol + 1-4-Dihydroxy-2-naphthoate → PPi + 2-Demethylmenaquinol 8 + CO2 in the cytosol_0. 1,4-dihydroxy-2-naphthoate octaprenyltransferase (EC 2.5.1.74), encoded by unknown gene.

Butanoate metabolism
- ACTN ⇌ (S)-Acetoin in the cytosol_0. Acetoin racemase (EC 5.1.2.4), encoded by kb|g.27055.CDS.1104.
- ATP + CoA + Acetoacetate → PPi + AMP + H+ + Acetoacetyl-CoA in the cytosol_0. Acetoacetate:CoA ligase (AMP-forming) (EC 6.2.1.16), encoded by kb|g.27055.CDS.3992 or kb|g.27055.CDS.6419 or kb|g.27055.CDS.4480 or kb|g.27055.CDS.2031 or kb|g.27055.CDS.6291 or kb|g.27055.CDS.5581 or kb|g.27055.CDS.2618 or kb|g.27055.CDS.6781 or kb|g.27055.CDS.3947 or kb|g.27055.CDS.2348 or kb|g.27055.CDS.3269 or kb|g.27055.CDS.2831 or kb|g.27055.CDS.3433 or kb|g.27055.CDS.3347 or kb|g.27055.CDS.2027 or kb|g.27055.CDS.7145 or kb|g.27055.CDS.3489 or kb|g.27055.CDS.3800 or kb|g.27055.CDS.3813 or kb|g.27055.CDS.3951 or kb|g.27055.CDS.6591 or kb|g.27055.CDS.3386 or kb|g.27055.CDS.2510 or kb|g.27055.CDS.3050 or kb|g.27055.CDS.3321 or kb|g.27055.CDS.2854 or kb|g.27055.CDS.3164 or kb|g.27055.CDS.3889 or kb|g.27055.CDS.2572 or kb|g.27055.CDS.3982.

rubber biosynthesis
- Isopentenyldiphosphate + Farnesyldiphosphate → PPi + H+ + trans,trans,cis-Geranylgeranyl diphosphate in the cytosol_0. Farnesyl diphosphate Isopentenyl diphosphate farnesyl cistransferase (EC 2.5.1.-), encoded by kb|g.27055.CDS.6765 or kb|g.27055.CDS.2856.

Lipid A-core biosynthesis (E. coli K-12)
- 3 H+ + ADP-L-glycero-D-manno-heptose + kdo2-lipid a → heptosyl-kdo2-lipidA + ADP in the cytosol_0. heptosyltransferase I (LPS core synthesis) (EC 2.4.-.-), encoded by unknown gene.
- ADP-L-glycero-D-manno-heptose + heptosyl-kdo2-lipidA ⇌ ADP + heptosyl-heptosyl-kdo2-lipidA in the cytosol_0. heptosyltransferase II (LPS core synthesis) (EC 2.-.-.-), encoded by kb|g.27055.CDS.5010.

sophoraflavanone G biosynthesis
- DMAPP + Leachianone G ⇌ PPi + H+ + Sophoraflavanone G in the cytosol_0. dimethylallyl-diphosphate:leachianone-G 2''-dimethylallyltransferase (EC 2.5.1.71), encoded by kb|g.27055.CDS.6222.
- DMAPP + Naringenin ⇌ PPi + H+ + Flavaprenin in the cytosol_0. dimethylallyl-diphosphate:naringenin 8-dimethylallyltransferase (EC 2.5.1.70), encoded by kb|g.27055.CDS.6003.

Fluorobenzoate degradation
- GSH + R-CN ⇌ H+ + HCN + R-S-Glutathione in the cytosol_0. nitrile glutathione R transferase (EC 1.14.13.50, 2.5.1.18, 2.7.1.59), encoded by kb|g.27055.CDS.3370.
- NADH + 2-Bromomaleylacetate ⇌ NAD + HBr + Maleylacetate in the cytosol_0. 2-maleylacetate:NAD+ oxidoreductase (EC 1.3.1.32), encoded by kb|g.27055.CDS.6143.

glycerol degradation V
- Phosphoenolpyruvate + Glycerone ⇌ Pyruvate + Glycerone-phosphate in the cytosol_0. Phosphoenolpyruvate:glycerone phosphotransferase (EC 2.7.1.121), encoded by ((kb|g.27055.CDS.1969)) or ((kb|g.27055.CDS.1969)) or ((kb|g.27055.CDS.1969)) or ((kb|g.27055.CDS.5404)) or ((kb|g.27055.CDS.1969)) or ((kb|g.27055.CDS.5552)).

erythro-tetrahydrobiopterin biosynthesis I
- 2 NADP + Tetrahydrobiopterin ⇌ 2 NADPH + 2 H+ + 6-Pyruvoyltetrahydropterin in the cytosol_0. rxn11742 (EC 1.1.1.153), encoded by kb|g.27055.CDS.1673.

formaldehyde oxidation II (glutathione-dependent)
- NADP + S-(Hydroxymethyl)glutathione ⇌ NADPH + H+ + S-Formylglutathione in the cytosol_0. S-(hydroxymethyl)glutathione:NADP+ oxidoreductase (EC 1.1.1.284), encoded by kb|g.27055.CDS.2593.

heterolactic fermentation
- NAD + 6-Phospho-D-gluconate ⇌ NADH + CO2 + D-Ribulose5-phosphate in the cytosol_0. rxn11040 (EC 1.1.1.343, 1.1.1.44), encoded by kb|g.27055.CDS.3797 or kb|g.27055.CDS.3258 or kb|g.27055.CDS.6976.

superpathway of phospholipid biosynthesis II (plants)
- CTP + N-Methylethanolamine phosphate ⇌ PPi + CDP-N-methylethanolamine in the cytosol_0. CTP:N-methylethanolamine-phosphate cytidylyltransferase (EC 2.7.7.57), encoded by kb|g.27055.CDS.5165.

ATP biosynthesis
- ADP [cytosol_0] + Phosphate [cytosol_0] + 4 H+ [extracellular_0] ⇌ H2O [cytosol_0] + ATP [cytosol_0] + 3 H+ [cytosol_0]. F1 ATPase (EC 3.6.3.14, 7.1.2.2), encoded by (kb|g.27055.CDS.4706) and (kb|g.27055.CDS.5255) and (kb|g.27055.CDS.5554) and (kb|g.27055.CDS.5576) and (kb|g.27055.CDS.5715) and (kb|g.27055.CDS.4222).

adenosylcobalamin biosynthesis II (aerobic)
- S-Adenosyl-L-methionine + UroporphyrinogenIII ⇌ S-Adenosyl-homocysteine + H+ + Precorrin 1 in the cytosol_0. S-adenosyl-L-methionine:uroporphyrinogen-III C-methyltransferase (EC 2.1.1.107), encoded by kb|g.27055.CDS.1036 or kb|g.27055.CDS.1456.
- S-Adenosyl-L-methionine + Precorrin 1 ⇌ S-Adenosyl-homocysteine + Precorrin 2 in the cytosol_0. S-adenosyl-L-methionine:precorrin-1 C-methyltransferase (EC 2.1.1.107), encoded by kb|g.27055.CDS.1456 or kb|g.27055.CDS.1036.

D-Alanine metabolism
- L-Alanine ⇌ D-Alanine in the cytosol_0. alanine racemase (EC 5.1.1.1), encoded by kb|g.27055.CDS.5203.
- ATP + 2 D-Alanine → H+ + ADP + Ala-Ala + Phosphate in the cytosol_0. D-AlanineD-Alanine ligase (ADP-forming) (EC 6.3.2.4), encoded by unknown gene.

Dioxin degradation
- H2O + 2-Hydroxy-6-oxo-(2'-aminophenyl)-hexa-2,4-dienoate ⇌ H+ + Anthranilate + Oxopent-4-enoate in the cytosol_0. 2-Hydroxy-6-oxo-(2'-aminophenyl)-hexa-2,4-dienoate benzoylhydrolase (EC 3.7.1.-, 3.7.1.13), encoded by kb|g.27055.CDS.4171 or kb|g.27055.CDS.4879.

Penicillin and cephalosporin biosynthesis
- H2O + Penam ⇌ H+ + Penicilloic acid in the cytosol_0. Penicillin hydrolase (EC 3.5.2.6), encoded by kb|g.27055.CDS.2758 or kb|g.27055.CDS.4619 or kb|g.27055.CDS.205 or kb|g.27055.CDS.4943 or kb|g.27055.CDS.2062 or kb|g.27055.CDS.4825.

Caprolactam degradation
- H2O + O2 + Cyclohexanamine ⇌ NH3 + H2O2 + Cyclohexanone in the cytosol_0. Cyclohexylamine:oxygen oxidoreductase (deaminating) (EC 1.4.3.12), encoded by kb|g.27055.CDS.4188.

superpathway of methylglyoxal degradation
- D-Lactate + Ubiquinone-8 → Pyruvate + Ubiquinol-8 in the cytosol_0. D-lactate dehydrogenase (EC 1.1.-.-, 1.1.2.4, 1.1.5.-), encoded by kb|g.27055.CDS.2984.

aerobic respiration I (cytochrome c)
- NADH + H+ + Ubiquinone-8 → NAD + Ubiquinol-8 in the cytosol_0. dihydronicotinamide adenine dinucleotide coenzyme Q reductase (EC 1.6.5.2, 1.6.5.3, 1.6.5.9), encoded by kb|g.27055.CDS.3201 or kb|g.27055.CDS.6301 or kb|g.27055.CDS.1447 or kb|g.27055.CDS.1584 or kb|g.27055.CDS.6636.
- Succinate + Ubiquinone-8 ⇌ Fumarate + Ubiquinol-8 in the cytosol_0. fumarate reductase complex ie FRD involved in anaerobic respiration repressed in aerobic respiration (EC 1.3.5.1, 1.3.99.1), encoded by ((kb|g.27055.CDS.2187 or kb|g.27055.CDS.6495 or kb|g.27055.CDS.5610)) or ((kb|g.27055.CDS.2187 or kb|g.27055.CDS.6495 or kb|g.27055.CDS.5610) and (kb|g.27055.CDS.6224)).

4-hydroxyphenylacetate degradation
- H+ + 5-Carboxy-2-oxohept-3-enedioate ⇌ CO2 + 2-Oxohept-3-enedioate in the cytosol_0. 5-Oxopent-3-ene-1,2,5-tricarboxylate carboxy-lyase (EC 4.1.1.68), encoded by kb|g.27055.CDS.4744.

Xylene degradation
- H2O + 2-Hydroxy-6-oxo-7-methylocta-2,4-dienoate ⇌ H+ + Oxopent-4-enoate + Isobutyrate in the cytosol_0. 2-Hydroxy-6-oxo-7-methylocta-2,4-dienoate acylhydrolase (EC 3.7.1.-), encoded by kb|g.27055.CDS.4879 or kb|g.27055.CDS.4171.
- Acetate + H+ + Oxopent-4-enoate ⇌ H2O + 2-Hydroxy-6-oxo-hept-2,4-dienoate in the cytosol_0. 2-hydroxymuconic semi-aldehyde (m-xylene) (EC 3.7.1.-), encoded by kb|g.27055.CDS.4171 or kb|g.27055.CDS.4879.

lactose degradation II
- H2O + 3-Ketolactose ⇌ beta-D-Glucose + 3-Keto-beta-D-galactose in the cytosol_0. 3-Ketolactose galactohydrolase (EC 3.2.1.23), encoded by kb|g.27055.CDS.253 or kb|g.27055.CDS.2885.

acetoin degradation
- NAD + CoA + ACTN ⇌ NADH + Acetyl-CoA + H+ + Acetaldehyde in the cytosol_0. acetyl CoA acetoin O acetyltransferase (EC 2.3.1.190), encoded by (kb|g.27055.CDS.3387) and (kb|g.27055.CDS.3503) and (kb|g.27055.CDS.3158).

Toluene degradation
- NAD + (Hydroxymethylphenyl)succinyl-CoA ⇌ NADH + H+ + Benzoylsuccinyl-CoA in the cytosol_0. (3S)-3-Hydroxyacyl-CoA:NAD+ oxidoreductase (EC 1.1.1.35), encoded by kb|g.27055.CDS.7053.
- NADP + p-Hydroxybenzaldehyde + H2O → 4-Hydroxybenzoate + 2 H+ + NADPH in the cytosol_0. 4-Hydroxybenzaldehyde:NADP+ oxidoreductase (EC 1.2.1.7), encoded by unknown gene.

Carotenoid biosynthesis
- Violaxanthin ⇌ Neoxanthin in the cytosol_0. violaxanthin-neoxanthin isomerase (epoxide-opening) (EC 5.3.99.9), encoded by kb|g.27055.CDS.6054.
- 9'-cis-Neoxanthin ⇌ 9-cis-Violaxanthin in the cytosol_0. violaxanthin neoxanthin isomerase epoxide opening (EC 5.3.99.9), encoded by kb|g.27055.CDS.6054.

ophiobolin F biosynthesis
- Isopentenyldiphosphate + Geranylgeranyl diphosphate → PPi + H+ + pendp in the cytosol_0. geranylgeranyl diphosphate isopentenyl diphosphate transtransferase (EC 2.5.1.81), encoded by kb|g.27055.CDS.1602.

enterobacterial common antigen biosynthesis
- UDP-N-acetylglucosamine + Undecaprenylphosphate ⇌ UMP + Undecaprenyl diphospho N-acetyl-glucosamine in the cytosol_0. UDP N acetyl D glucosamine undecaprenyl phosphate N acetyl D glucosamine phosphotransferase (EC 2.7.8.33), encoded by kb|g.27055.CDS.1629.

Glycosphingolipid biosynthesis - ganglio series
- CMP-N-acetylneuraminate + GM3 ⇌ CMP + H+ + GD3 in the cytosol_0. CMP N acetylneuraminate alpha N acetylneuraminyl 2 3 beta D galactoside alpha 2 8 N acetylneuraminyltransferase (EC 2.4.99.8), encoded by kb|g.27055.CDS.3938.
- H2O + GM1 ⇌ Galactose + GM2 in the cytosol_0. D Galactosyl N acetyl D galactosaminyl N acetylneuraminyl D galactosyl D glucosylceramide galactohydrolase (EC 3.2.1.23), encoded by kb|g.27055.CDS.2885 or kb|g.27055.CDS.253.

pyruvate fermentation to hexanol (engineered)
- NADH + H+ + (2E)-Hexenoyl-CoA → NAD + Hexanoyl-CoA in the cytosol_0. trans 2 hexenoyl CoA reductase NAD (EC 1.3.1.44), encoded by kb|g.27055.CDS.6175.

Retinol metabolism
- NAD + Retinol ⇌ NADH + H+ + Retinal in the cytosol_0. Retinol:NAD+ oxidoreductase (EC 1.1.1.1, 1.1.1.105), encoded by kb|g.27055.CDS.859 or kb|g.27055.CDS.3835 or kb|g.27055.CDS.2568 or kb|g.27055.CDS.2273.

Zeatin biosynthesis
- ATP + DMAPP ⇌ PPi + H+ + Isopentenyl-ATP in the cytosol_0. 2-Isopentenyl-diphosphate:ATP delta2-isopentenyltransferase (EC 2.5.1.-, 2.5.1.112), encoded by kb|g.27055.CDS.4079.
- ADP + DMAPP ⇌ PPi + H+ + Isopentenyl-ADP in the cytosol_0. 2-Isopentenyl-diphosphate:ADP delta2-isopentenyltransferase (EC 2.5.1.-, 2.5.1.112), encoded by kb|g.27055.CDS.4079.

long-chain fatty acid activation
- ATP + CoA + ocdca → PPi + AMP + H+ + strcoa in the cytosol_0. acyl coenzyme A ligase (EC 6.2.1.3), encoded by kb|g.27055.CDS.3813 or kb|g.27055.CDS.3800 or kb|g.27055.CDS.3489 or kb|g.27055.CDS.2027 or kb|g.27055.CDS.7145 or kb|g.27055.CDS.3347 or kb|g.27055.CDS.3433 or kb|g.27055.CDS.2831 or kb|g.27055.CDS.3269 or kb|g.27055.CDS.2348 or kb|g.27055.CDS.3947 or kb|g.27055.CDS.6781 or kb|g.27055.CDS.2618 or kb|g.27055.CDS.5581 or kb|g.27055.CDS.6291 or kb|g.27055.CDS.2031 or kb|g.27055.CDS.4480 or kb|g.27055.CDS.3992 or kb|g.27055.CDS.6419 or kb|g.27055.CDS.2572 or kb|g.27055.CDS.3982 or kb|g.27055.CDS.3889 or kb|g.27055.CDS.3164 or kb|g.27055.CDS.2854 or kb|g.27055.CDS.3321 or kb|g.27055.CDS.3050 or kb|g.27055.CDS.2510 or kb|g.27055.CDS.3386 or kb|g.27055.CDS.6591 or kb|g.27055.CDS.3951.
- ATP + CoA + Myristic acid → PPi + AMP + H+ + Myristoyl-CoA in the cytosol_0. acyl coenzyme A ligase (EC 6.2.1.3), encoded by kb|g.27055.CDS.3813 or kb|g.27055.CDS.3800 or kb|g.27055.CDS.3489 or kb|g.27055.CDS.7145 or kb|g.27055.CDS.2027 or kb|g.27055.CDS.3347 or kb|g.27055.CDS.3433 or kb|g.27055.CDS.2831 or kb|g.27055.CDS.3269 or kb|g.27055.CDS.2348 or kb|g.27055.CDS.3947 or kb|g.27055.CDS.6781 or kb|g.27055.CDS.2618 or kb|g.27055.CDS.5581 or kb|g.27055.CDS.2031 or kb|g.27055.CDS.6291 or kb|g.27055.CDS.4480 or kb|g.27055.CDS.6419 or kb|g.27055.CDS.3992 or kb|g.27055.CDS.3982 or kb|g.27055.CDS.2572 or kb|g.27055.CDS.3889 or kb|g.27055.CDS.3164 or kb|g.27055.CDS.2854 or kb|g.27055.CDS.3321 or kb|g.27055.CDS.3050 or kb|g.27055.CDS.3386 or kb|g.27055.CDS.2510 or kb|g.27055.CDS.6591 or kb|g.27055.CDS.3951.

L-lysine biosynthesis V
- NADPH + H+ + N2-Acetyl-L-aminoadipyl-delta-phosphate → NADP + Phosphate + N2-Acetyl-L-aminoadipate semialdehyde in the cytosol_0. rxn04658 (EC 1.2.1.-), encoded by kb|g.27055.CDS.440.

Sesquiterpenoid and triterpenoid biosynthesis
- Farnesyldiphosphate ⇌ PPi + H+ + alpha-Farnesene in the cytosol_0. 2E 6E farnesyl diphosphate lyase 3E 6E alpha farnesene forming (EC 4.2.3.46), encoded by kb|g.27055.CDS.3574.

Biosynthesis of siderophore group nonribosomal peptides
- Isochorismate → Pyruvate + SALC in the cytosol_0. isochorismate pyruvate lyase salicylate forming (EC 4.2.99.21), encoded by kb|g.27055.CDS.6290.

arsenic detoxification (mammals)
- Arsenite [cytosol_0] ⇌ Arsenite [extracellular_0]. arsenite transporter via uniport, encoded by kb|g.27055.CDS.1780 or kb|g.27055.CDS.4994.

superpathway of histidine, purine, and pyrimidine biosynthesis
- S-Dihydroorotate + Ubiquinone-8 → Orotate + Ubiquinol-8 in the cytosol_0. S dihydroorotate quinone oxidoreductase (EC 1.3.3.1, 1.3.5.2), encoded by kb|g.27055.CDS.438.

sedoheptulose bisphosphate bypass
- ATP + Sedoheptulose7-phosphate ⇌ ADP + H+ + Sedoheptulose 1,7-bisphosphate in the cytosol_0. ATP:Sedoheptulose 7-phosphate 1-phosphotransferase (EC 2.7.1.11), encoded by kb|g.27055.CDS.380.

pyruvate fermentation to ethanol II
- Pyruvate + H+ ⇌ CO2 + Acetaldehyde in the cytosol_0. pyruvate carboxy lyase acetaldehyde forming (EC 4.1.1.1), encoded by ((kb|g.27055.CDS.2930)) or ((kb|g.27055.CDS.2930)).

L-cysteine degradation III
- HCN + Mercaptopyruvate ⇌ Pyruvate + H+ + Thiocyanate in the cytosol_0. 3-mercaptopyruvate:cyanide sulfurtransferase (EC 2.8.1.2), encoded by kb|g.27055.CDS.5240.

superpathway of purine nucleotides de novo biosynthesis II
- ATP + Formate + GAR → ADP + Phosphate + H+ + N-Formyl-GAR in the cytosol_0. glycinamide ribonucleotide transformylase (EC 2.1.2.-), encoded by kb|g.27055.CDS.2543.

pentose phosphate pathway (oxidative branch) I
- NADP + D-glucose-6-phosphate ⇌ NADPH + H+ + 6-phospho-D-glucono-1-5-lactone in the cytosol_0. D glucose 6 phosphate NADP 1 oxidoreductase (EC 1.1.1.363, 1.1.1.49), encoded by kb|g.27055.CDS.3388 or kb|g.27055.CDS.4082 or kb|g.27055.CDS.3102.

2'-deoxymugineic acid phytosiderophore biosynthesis
- 3 S-Adenosyl-L-methionine ⇌ 4 H+ + 3 5-Methylthioadenosine + Nicotianamine in the cytosol_0. S adenosyl L methionine S adenosyl L methionine 3 amino 3 carboxypropyltransferase (EC 2.5.1.43), encoded by kb|g.27055.CDS.5773 or kb|g.27055.CDS.2438 or kb|g.27055.CDS.664.

L-isoleucine degradation I
- CoA + 3MOP + NAD → 2-Methylbutyryl-CoA + CO2 + NADH in the cytosol_0. S 3 methyl 2 oxopentanoate NAD 2 oxidoreductase CoA methylbutanoylating (EC 1.2.1.-, 1.2.1.25), encoded by unknown gene.

D-arabinose degradation II
- D-Ribulose → D-Arabinose in the cytosol_0. D arabinose aldose ketose isomerase (EC 5.3.1.3), encoded by unknown gene.

L-leucine degradation I
- CoA + NAD + 4MOP → CO2 + Isovaleryl-CoA + NADH in the cytosol_0. 4 methyl 2 oxopentanoate NAD oxidoreductase CoA mehtylpropanoylating (EC 1.2.1.25), encoded by unknown gene.